SRR9274896.asm1 (Gibbons-Lab/2021_microbiome_course_data): Transport, Inner Membrane (part 1 of 2)
Organism: an organism or community that the file does not name
215 reactions and 82 genes.
The model file names no subsystems; reactions are grouped by the subsystem or pathway that their identifiers have in BiGG, VMH, KEGG or MetaCyc, so a group may be only a fragment of its pathway.

- 1,2-Diacyl-sn-glycerol (didodecanoyl, n-C12:0) [periplasm] => 1,2-Diacyl-sn-glycerol (didodecanoyl, n-C12:0) [cytosol]. 1,2 diacylglycerol transport via flipping (periplasm to cytoplasm, n-C12:0), no gene assigned.
- 1,2-Diacyl-sn-glycerol (ditetradecanoyl, n-C14:0) [periplasm] => 1,2-Diacyl-sn-glycerol (ditetradecanoyl, n-C14:0) [cytosol]. 1,2 diacylglycerol transport via flipping (periplasm to cytoplasm, n-C14:0), no gene assigned.
- 1,2-Diacyl-sn-glycerol (ditetradec-7-enoyl, n-C14:1) [periplasm] => 1,2-Diacyl-sn-glycerol (ditetradec-7-enoyl, n-C14:1) [cytosol]. 1,2 diacylglycerol transport via flipping (periplasm to cytoplasm, n-C14:1), no gene assigned.
- 1,2-Diacyl-sn-glycerol (dihexadecanoyl, n-C16:0) [periplasm] => 1,2-Diacyl-sn-glycerol (dihexadecanoyl, n-C16:0) [cytosol]. 1,2 diacylglycerol transport via flipping (periplasm to cytoplasm, n-C16:0), no gene assigned.
- 1,2-Diacyl-sn-glycerol (dihexadec-9-enoyl, n-C16:1) [periplasm] => 1,2-Diacyl-sn-glycerol (dihexadec-9-enoyl, n-C16:1) [cytosol]. 1,2 diacylglycerol transport via flipping (periplasm to cytoplasm, n-C16:1), no gene assigned.
- 1,2-Diacyl-sn-glycerol (dioctadecanoyl, n-C18:0) [periplasm] => 1,2-Diacyl-sn-glycerol (dioctadecanoyl, n-C18:0) [cytosol]. 1,2 diacylglycerol transport via flipping (periplasm to cytoplasm, n-C18:0), no gene assigned.
- 1,2-Diacyl-sn-glycerol (dioctadec-11-enoyl, n-C18:1) [periplasm] => 1,2-Diacyl-sn-glycerol (dioctadec-11-enoyl, n-C18:1) [cytosol]. 1,2 diacylglycerol transport via flipping (periplasm to cytoplasm, n-C18:1), no gene assigned.
- 2,5-diketo-D-gluconate [periplasm] + H+ [periplasm] => 2,5-diketo-D-gluconate [cytosol] + H+ [cytosol]. 2 5 diketo D gluconate transport via proton symport  reversible  periplasm, no gene assigned.
- 2-Acyl-sn-glycero-3-phosphoethanolamine (n-C12:0) [periplasm] => 2-Acyl-sn-glycero-3-phosphoethanolamine (n-C12:0) [cytosol]. 2-Acyl-sn-glycero-3-phosphoethanolamine (n-C12:0) transporter via facilitated diffusion (periplasm), no gene assigned.
- 2-Acyl-sn-glycero-3-phosphoethanolamine (n-C14:0) [periplasm] => 2-Acyl-sn-glycero-3-phosphoethanolamine (n-C14:0) [cytosol]. 2-Acyl-sn-glycero-3-phosphoethanolamine (n-C14:0) transporter via facilitated diffusion (periplasm), no gene assigned.
- 2-Acyl-sn-glycero-3-phosphoethanolamine (n-C14:1) [periplasm] => 2-Acyl-sn-glycero-3-phosphoethanolamine (n-C14:1) [cytosol]. 2-Acyl-sn-glycero-3-phosphoethanolamine (n-C14:1) transporter via facilitated diffusion (periplasm), no gene assigned.
- 2-Acyl-sn-glycero-3-phosphoethanolamine (n-C16:1) [periplasm] => 2-Acyl-sn-glycero-3-phosphoethanolamine (n-C16:1) [cytosol]. 2-Acyl-sn-glycero-3-phosphoethanolamine (n-C16:1) transporter via facilitated diffusion (periplasm), no gene assigned.
- 2-Acyl-sn-glycero-3-phosphoethanolamine (n-C18:0) [periplasm] => 2-Acyl-sn-glycero-3-phosphoethanolamine (n-C18:0) [cytosol]. 2-Acyl-sn-glycero-3-phosphoethanolamine (n-C18:0) transporter via facilitated diffusion (periplasm), no gene assigned.
- 2-Acyl-sn-glycero-3-phosphoethanolamine (n-C18:1) [periplasm] => 2-Acyl-sn-glycero-3-phosphoethanolamine (n-C18:1) [cytosol]. 2-Acyl-sn-glycero-3-phosphoethanolamine (n-C18:1) transporter via facilitated diffusion (periplasm), no gene assigned.
- 2-Acyl-sn-glycero-3-phosphoglycerol (n-C12:0) [periplasm] => 2-Acyl-sn-glycero-3-phosphoglycerol (n-C12:0) [cytosol]. 2-Acyl-sn-glycero-3-phosphoglycerol (n-C12:0) transporter via facilitated diffusion (periplasm), no gene assigned.
- 2-Acyl-sn-glycero-3-phosphoglycerol (n-C14:1) [periplasm] => 2-Acyl-sn-glycero-3-phosphoglycerol (n-C14:1) [cytosol]. 2-Acyl-sn-glycero-3-phosphoglycerol (n-C14:1) transporter via facilitated diffusion (periplasm), no gene assigned.
- 2-Acyl-sn-glycero-3-phosphoglycerol (n-C16:0) [periplasm] => 2-Acyl-sn-glycero-3-phosphoglycerol (n-C16:0) [cytosol]. 2-Acyl-sn-glycero-3-phosphoglycerol (n-C16:0) transporter via facilitated diffusion (periplasm), no gene assigned.
- 2-Acyl-sn-glycero-3-phosphoglycerol (n-C16:1) [periplasm] => 2-Acyl-sn-glycero-3-phosphoglycerol (n-C16:1) [cytosol]. 2-Acyl-sn-glycero-3-phosphoglycerol (n-C16:1) transporter via facilitated diffusion (periplasm), no gene assigned.
- 2-Acyl-sn-glycero-3-phosphoglycerol (n-C18:1) [periplasm] => 2-Acyl-sn-glycero-3-phosphoglycerol (n-C18:1) [cytosol]. 2-Acyl-sn-glycero-3-phosphoglycerol (n-C18:1) transporter via facilitated diffusion (periplasm), no gene assigned.
- 2-Dehydro-D-gluconate [periplasm] + H+ [periplasm] => 2-Dehydro-D-gluconate [cytosol] + H+ [cytosol]. 2 ketogluconate transporter, no gene assigned.
- 4 Oxopentanoate [periplasm] + Sodium [periplasm] => 4 Oxopentanoate [cytosol] + Sodium [cytosol]. 4 Oxopentanoate transport via Na symport, no gene assigned.
- N-Acetyl-D-glucosamine [periplasm] + Phosphoenolpyruvate [cytosol] => N-Acetyl-D-glucosamine 6-phosphate [cytosol] + Pyruvate [cytosol]. N-Acetyl-D-glucosamine transport via PEP:Pyr PTS  (periplasm), encoded by k141_910_1.
- Adenine [periplasm] + H+ [periplasm] => Adenine [cytosol] + H+ [cytosol]. Adenine transport via proton symport (reversible) (periplasm), encoded by k141_1599_5.
- Adenosine [periplasm] + H+ [periplasm] => Adenosine [cytosol] + H+ [cytosol]. Adenosine transport in via proton symport (periplasm), encoded by k141_98_4.
- 2-Aminoethylphosphonate [periplasm] + ATP [cytosol] + H2O [cytosol] => 2-Aminoethylphosphonate [cytosol] + ADP [cytosol] + H+ [cytosol] + Phosphate [cytosol]. AEP transport via ABC system periplasm, encoded by k141_857_1.
- D-Alanyl-D-alanine [periplasm] + ATP [cytosol] + H2O [cytosol] => ADP [cytosol] + D-Alanyl-D-alanine [cytosol] + H+ [cytosol] + Phosphate [cytosol]. D-alanyl-D-alanine (DalaDala) transport via ABC system (periplasm), encoded by k141_1478_1.
- L-Alanine [periplasm] + ATP [cytosol] + H2O [cytosol] => ADP [cytosol] + L-Alanine [cytosol] + H+ [cytosol] + Phosphate [cytosol]. L-alanine transport via ABC system (periplasm), encoded by k141_490_4 or k141_521_25 or (k141_1437_2 and k141_490_4).
- L-Alanine [periplasm] + H+ [periplasm] => L-Alanine [cytosol] + H+ [cytosol]. L-alanine transport in via proton symport (periplasm), encoded by k141_250_12.
- L-Alanine [periplasm] + Sodium [periplasm] => L-Alanine [cytosol] + Sodium [cytosol]. L-alanine transport in via sodium symport (periplasm), encoded by k141_1599_9.
- Ampicillin [periplasm] => Ampicillin [cytosol]. Ampicilin transport  periplasm, no gene assigned.
- L-Arginine [periplasm] + ATP [cytosol] + H2O [cytosol] => ADP [cytosol] + L-Arginine [cytosol] + H+ [cytosol] + Phosphate [cytosol]. L-arginine transport via ABC system (periplasm) (EC 3.6.3.21), encoded by k141_272_6.
- L-Aspartate [periplasm] + ATP [cytosol] + H2O [cytosol] => ADP [cytosol] + L-Aspartate [cytosol] + H+ [cytosol] + Phosphate [cytosol]. L-aspartate transport via ABC system (periplasm) (EC 3.6.3.21), encoded by k141_272_6 or k141_490_2 or k141_554_2.
- L-Aspartate [periplasm] <=> L-Aspartate [cytosol]. L-aspartate uptake via facillitated diffusion, encoded by k141_1302_31.
- L-Aspartate [periplasm] + Succinate [cytosol] <=> L-Aspartate [cytosol] + Succinate [periplasm]. Succinate:aspartate antiporter (periplasm), encoded by k141_591_9 or k141_831_1.
- Succinate [periplasm] <=> Succinate [cytosol]. Succinate transport via diffusion in (periplasm), encoded by k141_1302_31.
- Fumarate [periplasm] + Succinate [cytosol] <=> Fumarate [cytosol] + Succinate [periplasm]. Succinate:fumarate antiporter (periplasm), encoded by k141_591_9 or k141_831_1.
- Fumarate [periplasm] <=> Fumarate [cytosol]. Fumarate transport via diffusion in (periplasm), encoded by k141_1302_31.
- 3 H+ [periplasm] + Succinate [periplasm] => 3 H+ [cytosol] + Succinate [cytosol]. Succintate transport via proton symport (3 H) (periplasm), encoded by k141_591_9.
- L-Malate [periplasm] + Succinate [cytosol] <=> L-Malate [cytosol] + Succinate [periplasm]. Succinate:malate antiporter (periplasm), encoded by k141_591_9 or k141_831_1.
- Succinate [cytosol] + D-tartrate [periplasm] <=> Succinate [periplasm] + D-tartrate [cytosol]. Succinate:D-tartrate antiporter (periplasm), encoded by k141_591_9.
- D-tartrate [periplasm] <=> D-tartrate [cytosol]. D Tartrate facilitated transport periplasm, encoded by k141_211_5.
- L-Aspartate [periplasm] + 3 H+ [periplasm] => L-Aspartate [cytosol] + 3 H+ [cytosol]. L-asparate transport via proton symport (3 H) (periplasm), encoded by k141_591_9.
- L-Aspartate [periplasm] + H+ [periplasm] => L-Aspartate [cytosol] + H+ [cytosol]. L-aspartate transport in via proton symport (periplasm), encoded by k141_391_2.
- ATP [cytosol] + H2O [cytosol] + Bicarbonate [periplasm] => ADP [cytosol] + H+ [cytosol] + Bicarbonate [cytosol] + Phosphate [cytosol]. Bicarbonate transport via ABC system (periplasm), encoded by k141_380_4 and k141_857_1.
- ATP [cytosol] + Calcium [periplasm] + H2O [cytosol] => ADP [cytosol] + Calcium [cytosol] + H+ [cytosol] + Phosphate [cytosol]. Calcium transport via ABC system (periplasm) (EC 3.6.3.8), encoded by k141_899_9.
- ATP [cytosol] + Cys Gly [periplasm] + H2O [cytosol] => ADP [cytosol] + Cys Gly [cytosol] + H+ [cytosol] + Phosphate [cytosol]. L-Cysteinylglycine (Cys-Gly) transport via ABC system (periplasm), encoded by k141_1478_1.
- ATP [cytosol] + Choline [periplasm] + H2O [cytosol] => ADP [cytosol] + Choline [cytosol] + H+ [cytosol] + Phosphate [cytosol]. Choline transport via ABC system (periplasm), encoded by k141_1432_1 or (k141_1432_1 and k141_452_1).
- Chloramphenicol [periplasm] => Chloramphenicol [cytosol]. Chloramphenicol transport via diffusion  periplasm to cytosol, no gene assigned.
- CO2 [periplasm] <=> CO2 [cytosol]. CO2 transporter via diffusion (periplasm), spontaneous (no gene).
- ATP [cytosol] + L-Carnitine [periplasm] + H2O [cytosol] => ADP [cytosol] + L-Carnitine [cytosol] + H+ [cytosol] + Phosphate [cytosol]. L-carnitine transport via ABC system (periplasm), encoded by k141_1432_1 or (k141_1432_1 and k141_452_1).
- ATP [cytosol] + Crotonobetaine [periplasm] + H2O [cytosol] => ADP [cytosol] + Crotonobetaine [cytosol] + H+ [cytosol] + Phosphate [cytosol]. Crotonobetaine transport via ABC system (periplasm), encoded by k141_1432_1 and k141_452_1.
- Crotonobetaine [periplasm] + H+ [periplasm] <=> Crotonobetaine [cytosol] + H+ [cytosol]. Cronobetaine outward transport (H+ antiport), no gene assigned.
- ATP [cytosol] + Copper [periplasm] + H2O [cytosol] => ADP [cytosol] + Copper [cytosol] + H+ [cytosol] + Phosphate [cytosol]. Copper transport via ABC system (periplasm) (EC 3.6.3.4), encoded by k141_1446_8 or k141_624_21.
- Cytidine [periplasm] + H+ [periplasm] => Cytidine [cytosol] + H+ [cytosol]. Cytidine transport in via proton symport (periplasm), encoded by k141_98_4.
- Carbon monoxide [periplasm] <=> Carbon monoxide [cytosol]. Co transport via diffusion (periplasm to cytosol), spontaneous (no gene).
- Deoxyadenosine [periplasm] + H+ [periplasm] => Deoxyadenosine [cytosol] + H+ [cytosol]. Deoxyadenosine transport in via proton symport (periplasm), encoded by k141_98_4.
- D-Alanine [periplasm] + H+ [periplasm] => D-Alanine [cytosol] + H+ [cytosol]. D-alanine transport in via proton symport (periplasm), no gene assigned.
- Deoxycytidine [periplasm] + H+ [periplasm] => Deoxycytidine [cytosol] + H+ [cytosol]. Deoxycytidine transport in via proton symport (periplasm), encoded by k141_98_4.
- Deoxyguanosine [periplasm] + H+ [periplasm] => Deoxyguanosine [cytosol] + H+ [cytosol]. Deoxyguanosine transport in via proton symport (periplasm), encoded by k141_98_4.
- Deoxyinosine [periplasm] + H+ [periplasm] => Deoxyinosine [cytosol] + H+ [cytosol]. Deoxyinosine transport in via proton symport (periplasm), encoded by k141_98_4.
- Deoxyribose [periplasm] + H+ [periplasm] => Deoxyribose [cytosol] + H+ [cytosol]. Deoxy D ribose transport via proton symport periplasm, encoded by k141_1167_4.
- Deoxyuridine [periplasm] + H+ [periplasm] => Deoxyuridine [cytosol] + H+ [cytosol]. Deoxyuridine transport in via proton symport (periplasm), encoded by k141_98_4.
- 1-deoxy-D-xylulose [periplasm] + H+ [periplasm] => 1-deoxy-D-xylulose [cytosol] + H+ [cytosol]. 1-deoxy-d-xyluose transport, no gene assigned.
- H+ [periplasm] + D-Lactate [periplasm] => H+ [cytosol] + D-Lactate [cytosol]. D-lactate transport via proton symport (periplasm), encoded by k141_1154_5.
- ATP [cytosol] + Coenzyme A [cytosol] + H+ [periplasm] + Pentanoate [periplasm] => AMP [cytosol] + H+ [cytosol] + Diphosphate [cytosol] + Pentanoyl-CoA [cytosol]. Fatty-acid--CoA ligase (pentanoate / valerate transport via vectoral Co-A coupling), encoded by k141_233_1 or k141_521_2.
- Formaldehyde [periplasm] <=> Formaldehyde [cytosol]. Formaldehyde transport via diffusion (periplasm), spontaneous (no gene).
- Iron (Fe3+) [periplasm] + GTP [cytosol] + H2O [cytosol] => Iron (Fe3+) [cytosol] + GDP [cytosol] + H+ [cytosol] + Phosphate [cytosol]. Iron (III) transport via ABC system (GTP) (periplasm), encoded by k141_1354_1.
- ATP [cytosol] + Enterochelin [cytosol] + H2O [cytosol] => ADP [cytosol] + Enterochelin [periplasm] + H+ [cytosol] + Phosphate [cytosol]. Enterochelin transport2 via ABC system periplasm, encoded by k141_640_2.
- D-Fructose [periplasm] + Phosphoenolpyruvate [cytosol] => D-Fructose 6-phosphate [cytosol] + Pyruvate [cytosol]. Fructose transport via PEP:Pyr PTS (f6p generating) (periplasm), encoded by k141_910_1.
- D-Fructose [periplasm] + Phosphoenolpyruvate [cytosol] => D-Fructose 1-phosphate [cytosol] + Pyruvate [cytosol]. D-fructose transport via PEP:Pyr PTS (periplasm), encoded by k141_910_1.
- L-Fucose [periplasm] + H+ [periplasm] => L-Fucose [cytosol] + H+ [cytosol]. L-fucose transport via proton symport (periplasm), encoded by k141_1167_4 or k141_1329_13.
- Fumarate [periplasm] + 3 H+ [periplasm] => Fumarate [cytosol] + 3 H+ [cytosol]. Fumarate transport via proton symport (3 H) (periplasm), encoded by k141_591_9 or k141_831_1.
- D-Galactarate [periplasm] + H+ [periplasm] => D-Galactarate [cytosol] + H+ [cytosol]. D-galactarte transport via proton symport, reversible (periplasm), encoded by k141_198_11 or k141_296_1 or k141_827_6.
- D-Galacturonate [periplasm] + H+ [periplasm] => D-Galacturonate [cytosol] + H+ [cytosol]. D-galacturonate transport via proton symport, reversible (periplasm), encoded by k141_1469_8 or k141_198_11.
- ATP [cytosol] + D-Galactose [periplasm] + H2O [cytosol] => ADP [cytosol] + D-Galactose [cytosol] + H+ [cytosol] + Phosphate [cytosol]. D-galactose transport via ABC system (periplasm) (EC 3.6.3.17), encoded by k141_478_4.
- D-Galactose [periplasm] + H+ [periplasm] => D-Galactose [cytosol] + H+ [cytosol]. D-galactose transport in via proton symport (periplasm), encoded by k141_329_2 or k141_573_1.
- D-Glucuronate [periplasm] + H+ [periplasm] => D-Glucuronate [cytosol] + H+ [cytosol]. D-glucuronate transport via proton symport, reversible (periplasm), encoded by k141_1469_8 or k141_198_11.
- D-Glucose [periplasm] + Phosphoenolpyruvate [cytosol] => D-Glucose 6-phosphate [cytosol] + Pyruvate [cytosol]. D-glucose transport via PEP:Pyr PTS (periplasm), encoded by k141_910_1.
- D-Glucose [periplasm] + H+ [periplasm] => D-Glucose [cytosol] + H+ [cytosol]. D-glucose transport in via proton symport (periplasm), encoded by k141_329_2 or k141_573_1.
- ATP [cytosol] + L-Glutamine [periplasm] + H2O [cytosol] => ADP [cytosol] + L-Glutamine [cytosol] + H+ [cytosol] + Phosphate [cytosol]. L-glutamine transport via ABC system (periplasm) (EC 3.6.3.21), encoded by k141_93_3.
- ATP [cytosol] + L-Glutamate [periplasm] + H2O [cytosol] => ADP [cytosol] + L-Glutamate [cytosol] + H+ [cytosol] + Phosphate [cytosol]. L-glutamate transport via ABC system (periplasm) (EC 3.6.3.21), encoded by k141_272_6 or k141_490_2 or k141_554_2.
- L-Glutamate [periplasm] + H+ [periplasm] => L-Glutamate [cytosol] + H+ [cytosol]. L-glutamate transport via proton symport, reversible (periplasm), encoded by k141_391_2.
- D-Glyceraldehyde [periplasm] <=> D-Glyceraldehyde [cytosol]. Glyceraldehyde facilitated diffusion (periplasm), encoded by k141_377_3.
- Glycolate [periplasm] + H+ [periplasm] => Glycolate [cytosol] + H+ [cytosol]. Glycolate transport via proton symport, reversible (periplasm), encoded by k141_1154_5.
- Glycerol [cytosol] <=> Glycerol [periplasm]. Glycerol transport via channel (periplasm), encoded by k141_377_3 (can also be spontaneous).
- Guanine [periplasm] + H+ [periplasm] => Guanine [cytosol] + H+ [cytosol]. Guanine transport in via proton symport (periplasm), encoded by k141_1599_5.
- Guanine [periplasm] <=> Guanine [cytosol]. Guanine transport via diffusion (periplasm), encoded by k141_1599_5.
- H2O [periplasm] <=> H2O [cytosol]. H2O transport via diffusion (periplasm), encoded by k141_377_3 (can also be spontaneous).
- Hydrogen [periplasm] <=> Hydrogen [cytosol]. Hydrogen transport diffusion (periplasm), encoded by (k141_276_10 and k141_276_8) (can also be spontaneous).
- Mercury charged 2 [periplasm] => Mercury charged 2 [cytosol]. Mercury  Hg2  transport via diffusion  periplasm to cytoplasm, no gene assigned.
- ATP [cytosol] + H2O [cytosol] + L-Histidine [periplasm] => ADP [cytosol] + H+ [cytosol] + L-Histidine [cytosol] + Phosphate [cytosol]. L-histidine transport via ABC system (periplasm) (EC 3.6.3.21), encoded by k141_272_6 or k141_521_25.
- ATP [cytosol] + H2O [cytosol] + L-Isoleucine [periplasm] => ADP [cytosol] + H+ [cytosol] + L-Isoleucine [cytosol] + Phosphate [cytosol]. L-isoleucine transport via ABC system (periplasm), encoded by k141_272_6 or k141_490_4 or (k141_1437_2 and k141_490_4) or (k141_490_4 and k141_521_25).
- H+ [periplasm] + Indole [periplasm] => H+ [cytosol] + Indole [cytosol]. Indole transport via proton symport, irreversible (periplasm), encoded by k141_1147_178 or (k141_1147_178 and k141_1634_5).
- L-alanine-D-glutamate [periplasm] + H+ [periplasm] => L-alanine-D-glutamate [cytosol] + H+ [cytosol]. L-alanyl-D-glutamate transport in via proton symport (periplasm), encoded by k141_250_12.
- L-alanine-L-glutamate [periplasm] + H+ [periplasm] => L-alanine-L-glutamate [cytosol] + H+ [cytosol]. L-alanyl-L-glutamate transport in via proton symport (periplasm), encoded by k141_250_12.
- H+ [periplasm] + Lactose [cytosol] => H+ [cytosol] + Lactose [periplasm]. Lactose transport via proton aniport (periplasm), encoded by k141_963_1.
- ATP [cytosol] + H2O [cytosol] + L-Leucine [periplasm] => ADP [cytosol] + H+ [cytosol] + L-Leucine [cytosol] + Phosphate [cytosol]. L-leucine transport via ABC system (periplasm), encoded by k141_272_6 or k141_490_4 or k141_521_25 or (k141_1437_2 and k141_490_4) or (k141_490_4 and k141_521_25).
- H+ [periplasm] + L-Lyxose [periplasm] => H+ [cytosol] + L-Lyxose [cytosol]. L-Lyxose transport via proton symport (periplasm), encoded by k141_1472_2.
- H+ [periplasm] + L-Lactate [periplasm] => H+ [cytosol] + L-Lactate [cytosol]. L-lactate reversible transport via proton symport (periplasm), encoded by k141_1154_5.
- ATP [cytosol] + H2O [cytosol] + Maltohexaose [periplasm] => ADP [cytosol] + H+ [cytosol] + Maltohexaose [cytosol] + Phosphate [cytosol]. Maltohexaose transport via ABC system (periplasm), encoded by k141_191_30 or k141_316_6.
- ATP [cytosol] + H2O [cytosol] + Maltose [periplasm] => ADP [cytosol] + H+ [cytosol] + Maltose [cytosol] + Phosphate [cytosol]. Maltose transport via ABC system (periplasm) (EC 3.6.3.19), encoded by k141_191_30 or k141_316_6.
- Maltose [periplasm] + Phosphoenolpyruvate [cytosol] => Maltose 6'-phosphate [cytosol] + Pyruvate [cytosol]. Maltose transport via PEP:Pyr PTS (periplasm), encoded by k141_910_1.
- 3 H+ [periplasm] + L-Malate [periplasm] => 3 H+ [cytosol] + L-Malate [cytosol]. Malate transport via proton symport (3 H) (periplasm), encoded by k141_591_9.
- D-Mannose [periplasm] + Phosphoenolpyruvate [cytosol] => D-Mannose 6-phosphate [cytosol] + Pyruvate [cytosol]. D-mannose transport via PEP:Pyr PTS (periplasm), encoded by k141_910_1.
- H+ [periplasm] + 1-O-methyl-Beta-D-glucuronate [periplasm] => H+ [cytosol] + 1-O-methyl-Beta-D-glucuronate [cytosol]. 1-O-methyl-Beta-D-glucuronate transport via proton symport (periplasm), encoded by k141_267_2.
- ATP [cytosol] + H2O [cytosol] + L-Methionine [periplasm] => ADP [cytosol] + H+ [cytosol] + L-Methionine [cytosol] + Phosphate [cytosol]. L-methionine transport via ABC system (periplasm), encoded by k141_1580_16 or k141_272_6 or (k141_1580_16 and k141_522_3) or (k141_522_3 and k141_574_1).
- H+ [periplasm] + Magnesium [periplasm] => H+ [cytosol] + Magnesium [cytosol]. Magnesium transport in via proton symport (periplasm), encoded by k141_1686_4.
- M-Xylene [periplasm] <=> M-Xylene [cytosol]. Passive diffusion, no gene assigned.
- Nitrogen [periplasm] <=> Nitrogen [cytosol]. Nitrogen exchange, diffusion (periplasm), no gene assigned.
- H+ [periplasm] + Ammonium [cytosol] => H+ [cytosol] + Ammonium [periplasm]. Ammonia transport out via proton antiport, encoded by k141_1580_25.
- ATP [cytosol] + H2O [cytosol] + Nitrate [periplasm] => ADP [cytosol] + H+ [cytosol] + Nitrate [cytosol] + Phosphate [cytosol]. Nitrate transport via ABC system (periplasm) (EC 3.6.3.26), encoded by k141_316_6 or k141_380_4 or k141_857_1.
- H+ [periplasm] + Nitrate [periplasm] => H+ [cytosol] + Nitrate [cytosol]. Nitrate transport in via proton symport (periplasm), encoded by k141_1469_8.
- ATP [cytosol] + H2O [cytosol] + 1,2-didodecanoyl-sn-glycerol 3-phosphate [cytosol] => ADP [cytosol] + H+ [cytosol] + 1,2-didodecanoyl-sn-glycerol 3-phosphate [periplasm] + Phosphate [cytosol]. Phosphatidate transport via ABC system (n-C12:0, periplasm), encoded by k141_523_12 or k141_523_13.
- ATP [cytosol] + H2O [cytosol] + 1,2-ditetradecanoyl-sn-glycerol 3-phosphate [cytosol] => ADP [cytosol] + H+ [cytosol] + 1,2-ditetradecanoyl-sn-glycerol 3-phosphate [periplasm] + Phosphate [cytosol]. Phosphatidate transport via ABC system (n-C14:0, periplasm), encoded by k141_523_13.
- ATP [cytosol] + H2O [cytosol] + 1,2-ditetradec-7-enoyl-sn-glycerol 3-phosphate [cytosol] => ADP [cytosol] + H+ [cytosol] + 1,2-ditetradec-7-enoyl-sn-glycerol 3-phosphate [periplasm] + Phosphate [cytosol]. Phosphatidate transport via ABC system (n-C14:1, periplasm), encoded by k141_523_13.
- ATP [cytosol] + H2O [cytosol] + 1,2-dihexadecanoyl-sn-glycerol 3-phosphate [cytosol] => ADP [cytosol] + H+ [cytosol] + 1,2-dihexadecanoyl-sn-glycerol 3-phosphate [periplasm] + Phosphate [cytosol]. Phosphatidate transport via ABC system (n-C16:0, periplasm), encoded by k141_523_12 or k141_523_13.